Transport, Extracellular in Komagataella phaffii GS115
Subsystem of P. pastoris model iMT1026 v3 (ymorningrock/ferulic-acid-tolerance), a genome-scale metabolic model of Komagataella phaffii GS115. It holds 171 reactions and 60 genes.

reaction | equation | compartment | EC | gene rule | PMID
2HBt2: 2-hydroxybutyrate cotransport with proton | H+ [extracellular space] + 2-Hydroxybutyrate [extracellular space] <=> H+ [cytosol] + 2-Hydroxybutyrate [cytosol] | several | - | - | -
8AONNt2: 8-Amino-7-oxononanoate reversible transport via proton symport | H+ [extracellular space] + 8-Amino-7-oxononanoate [extracellular space] <=> H+ [cytosol] + 8-Amino-7-oxononanoate [cytosol] | several | - | - | -
ARAB_Dt: D-arabinose reversible transport | D-Arabinose [extracellular space] <=> D-Arabinose [cytosol] | several | - | - | -
DANNt2: 7,8-Diaminononanoate reversible transport via proton symport | H+ [extracellular space] + 7,8-Diaminononanoate [extracellular space] <=> H+ [cytosol] + 7,8-Diaminononanoate [cytosol] | several | - | - | -
Kt2: potassium transport in via proton symport | H+ [extracellular space] + potassium [extracellular space] <=> H+ [cytosol] + potassium [cytosol] | several | - | - | -
MELIBt2: melibiose transport in via symport | H+ [extracellular space] + Melibiose [extracellular space] => H+ [cytosol] + Melibiose [cytosol] | several | - | - | -
SUCRt2: sucrose transport in via proton symport | H+ [extracellular space] + Sucrose [extracellular space] => H+ [cytosol] + Sucrose [cytosol] | several | - | - | -
2MBACt: 2-methylbutyl transport (extracellular) | 2-methylbutyl acetate [cytosol] => 2-methylbutyl acetate [extracellular space] | several | - | - | -
ACESt: Acetyl-CoA:alcohol O-acetyltransferase | ethylacetate [cytosol] => ethylacetate [extracellular space] | several | - | - | -
IAMACt: Isoamyl acetate transport | Isoamyl acetate [cytosol] => Isoamyl acetate [extracellular space] | several | - | - | -
IBUTACt: isobutyl acetate transport | isobutyl acetate [cytosol] => isobutyl acetate [extracellular space] | several | - | - | -
PHEACt: Phenethyl acetate transport | Phenethyl acetate [cytosol] => Phenethyl acetate [extracellular space] | several | - | - | -
TAURt: Taurine transport | Taurine [cytosol] <=> Taurine [extracellular space] | several | - | - | -
5AOPt2: 5-Aminolevulinate transport in via proton symport | H+ [extracellular space] + 5-Aminolevulinate [extracellular space] => H+ [cytosol] + 5-Aminolevulinate [cytosol] | several | - | - | -
ABUTt2r: 4-aminobutyrate reversible transport in via proton symport | H+ [extracellular space] + 4-Aminobutanoate [extracellular space] <=> H+ [cytosol] + 4-Aminobutanoate [cytosol] | several | - | PAS_chr2-1_0129 or PAS_chr3_0511 | -
CITt2r: citrate reversible transport via symport | H+ [extracellular space] + Citrate [extracellular space] <=> H+ [cytosol] + Citrate [cytosol] | several | - | - | -
OCDCYAt: Octadecynoate (n-C18:2) transport in via uniport | octadecadienoate [extracellular space] => octadecadienoate [cytosol] | several | - | - | -
PAPt: PAP reversible uniport | Adenosine 3',5'-bisphosphate [extracellular space] <=> Adenosine 3',5'-bisphosphate [cytosol] | several | - | - | -
ALADt2r: D-alanine reversible transport via proton symport | H+ [extracellular space] + D-Alanine [extracellular space] <=> H+ [cytosol] + D-Alanine [cytosol] | several | - | - | -
EPISTt: episterol reversible transport | episterol [extracellular space] <=> episterol [cytosol] | several | - | PAS_chr2-1_0280 | -
PHEDt2r: D-phenylalanine reversible transport via proton symport | H+ [extracellular space] + D-Phenylalanine [extracellular space] <=> H+ [cytosol] + D-Phenylalanine [cytosol] | several | - | - | -
ACALDt: acetaldehyde reversible transport | Acetaldehyde [extracellular space] <=> Acetaldehyde [cytosol] | several | - | - | -
ACt2e: acetate reversible transport via proton symport | H+ [extracellular space] + Acetate [extracellular space] => H+ [cytosol] + Acetate [cytosol] | several | - | PAS_chr3_0606 | - Closed in the default model.
ACtr: acetate transporter | Acetate [extracellular space] <=> Acetate [cytosol] | several | - | PAS_chr1-1_0418 | -
ADEt2: adenine transport in via proton symport | H+ [extracellular space] + Adenine [extracellular space] => H+ [cytosol] + Adenine [cytosol] | several | - | PAS_chr1-3_0153 or PAS_chr4_0514 | -
ADNt2: adenosine transport in via proton symport | H+ [extracellular space] + Adenosine [extracellular space] => H+ [cytosol] + Adenosine [cytosol] | several | - | PAS_chr2-1_0257 | -
ALAt2r: L-alanine reversible transport via proton symport | H+ [extracellular space] + L-Alanine [extracellular space] <=> H+ [cytosol] + L-Alanine [cytosol] | several | - | PAS_chr4_0287 or PAS_chr1-4_0479 or PAS_chr2-1_0129 or PAS_chr1-1_0030 or PAS_chr2-1_0649 | -
ALLTTti: allantoate irreversible uniport | Allantoate [extracellular space] => Allantoate [cytosol] | several | - | PAS_chr1-1_0287 | -
AMETt2: S-adenosyl-L-methionine transport in via proton symport | H+ [extracellular space] + S-Adenosyl-L-methionine [extracellular space] => H+ [cytosol] + S-Adenosyl-L-methionine [cytosol] | several | - | PAS_chr1-1_0203 | -
ARAB_Lt: L-arabinoase extracellular transport | L-Arabinose [extracellular space] <=> L-Arabinose [cytosol] | several | - | - | -
ARGt2r: L-arganine reversible transport via proton symport | H+ [extracellular space] + L-Arginine [extracellular space] <=> H+ [cytosol] + L-Arginine [cytosol] | several | - | PAS_chr1-4_0601 or PAS_chr1-1_0030 | -
ASNt2r: L-asparagine reversible transport via proton symport | L-Asparagine [extracellular space] + H+ [extracellular space] <=> H+ [cytosol] + L-Asparagine [cytosol] | several | - | PAS_chr4_0287 or PAS_chr1-4_0479 or PAS_chr1-1_0203 or PAS_chr1-1_0030 | -
ASPt2r: L-aspartate reversible transport via proton symport | L-Aspartate [extracellular space] + H+ [extracellular space] <=> H+ [cytosol] + L-Aspartate [cytosol] | several | - | PAS_chr4_0287 or PAS_chr1-4_0601 or PAS_chr1-1_0030 or PAS_chr2-1_0649 | -
ATPS: ATPase, cytosolic | H2O [cytosol] + ATP [cytosol] => Phosphate [cytosol] + ADP [cytosol] + H+ [extracellular space] | several | 3.6.3.6 | PAS_chr1-1_0002 | -
BTNt2i: Biotin uptake | H+ [extracellular space] + Biotin [extracellular space] => H+ [cytosol] + Biotin [cytosol] | several | - | PAS_c034_0024 | -
CHLt2: choline transport via proton symport | H+ [extracellular space] + Choline [extracellular space] => H+ [cytosol] + Choline [cytosol] | several | - | PAS_chr3_0511 | -
CRNt: L-carnitine reversible transport | Carnitine [extracellular space] <=> Carnitine [cytosol] | several | - | PAS_chr2-1_0049 | -
CSNt2: cytosine transport in via proton symport | H+ [extracellular space] + Cytosine [extracellular space] => H+ [cytosol] + Cytosine [cytosol] | several | - | PAS_chr1-3_0153 or PAS_chr4_0514 | -
CYSt2r: L-cysteine reversible transport via proton symport | H+ [extracellular space] + L-Cysteine [extracellular space] <=> H+ [cytosol] + L-Cysteine [cytosol] | several | - | PAS_chr1-4_0479 or PAS_chr1-1_0203 or PAS_chr1-1_0030 | -
CYTDt2: cytidine transport in via proton symport | H+ [extracellular space] + Cytidine [extracellular space] => H+ [cytosol] + Cytidine [cytosol] | several | - | PAS_chr2-1_0257 | -
DADNt2: deoxyadenosine transport in via proton symport | H+ [extracellular space] + Deoxyadenosine [extracellular space] => H+ [cytosol] + Deoxyadenosine [cytosol] | several | - | - | -
DCYTt2: deoxycytidine transport in via proton symport | H+ [extracellular space] + Deoxycytidine [extracellular space] => H+ [cytosol] + Deoxycytidine [cytosol] | several | - | - | -
DGSNt2: deoxyguanosine transport in via proton symport | H+ [extracellular space] + Deoxyguanosine [extracellular space] => H+ [cytosol] + Deoxyguanosine [cytosol] | several | - | - | -
DINSt2: deoxyinosine transport in via proton symport | H+ [extracellular space] + Deoxyinosine [extracellular space] => H+ [cytosol] + Deoxyinosine [cytosol] | several | - | - | -
DTTPt: dTTP reversible uniport | dTTP [extracellular space] <=> dTTP [cytosol] | several | - | - | -
DURIt2: deoxyuridine transport in via proton symport | H+ [extracellular space] + Deoxyuridine [extracellular space] => H+ [cytosol] + Deoxyuridine [cytosol] | several | - | - | -
ERGSTt: ergosterol reversible transport | Ergosterol [extracellular space] <=> Ergosterol [cytosol] | several | - | PAS_chr2-1_0280 | -
ETHAt: ethanolamine transport via diffusion (extracellular) | Ethanolamine [extracellular space] <=> Ethanolamine [cytosol] | several | - | - | -
FRUt2: D-fructose transport in via proton symport | H+ [extracellular space] + D-Fructose [extracellular space] => H+ [cytosol] + D-Fructose [cytosol] | several | - | PAS_chr1-4_0570 | -
FUMt2r: fumarate reversible transport via symport | H+ [extracellular space] + Fumarate [extracellular space] <=> H+ [cytosol] + Fumarate [cytosol] | several | - | - | -
G3PCt: glycero-3-phosphocholine transport (extracellular to cytosol) | sn-glycero-3-Phosphocholine [extracellular space] <=> sn-glycero-3-Phosphocholine [cytosol] | several | - | PAS_chr3_0141 | -
GALt2: D-galactose transport in via proton symport | H+ [extracellular space] + D-Galactose [extracellular space] => H+ [cytosol] + D-Galactose [cytosol] | several | - | PAS_chr1-4_0570 or PAS_chr1-1_0028 | -
GAM6Pt: D-glucosamine 6-phosphate reversible uniport | D-Glucosamine 6-phosphate [extracellular space] <=> D-Glucosamine 6-phosphate [cytosol] | several | - | - | -
GCALDt: Glycoaldehydye reversible transport | Glycolaldehyde [extracellular space] <=> Glycolaldehyde [cytosol] | several | - | - | -
GLCt1: glucose transport (uniport) | D-Glucose [extracellular space] => D-Glucose [cytosol] | several | - | PAS_chr1-4_0570 or PAS_chr1-1_0028 | -
GLNt2r: L-glutamine reversible transport via proton symport | H+ [extracellular space] + L-Glutamine [extracellular space] <=> H+ [cytosol] + L-Glutamine [cytosol] | several | - | PAS_chr4_0287 or PAS_chr1-4_0479 or PAS_chr1-1_0203 or PAS_chr1-1_0030 | -
GLUt2r: L-glutamate transport via proton symport, reversible | H+ [extracellular space] + L-Glutamate [extracellular space] <=> H+ [cytosol] + L-Glutamate [cytosol] | several | - | PAS_chr4_0287 or PAS_chr1-4_0479 or PAS_chr1-4_0601 or PAS_chr1-1_0030 or PAS_chr1-1_0028 | -
GLYt2r: glycine reversible transport via proton symport | H+ [extracellular space] + Glycine [extracellular space] <=> H+ [cytosol] + Glycine [cytosol] | several | - | PAS_chr4_0287 or PAS_chr1-4_0479 or PAS_chr2-1_0129 or PAS_chr1-1_0030 or PAS_chr2-1_0659 | -
GSNt2: guanosine transport in via proton symport | H+ [extracellular space] + Guanosine [extracellular space] => H+ [cytosol] + Guanosine [cytosol] | several | - | - | -
GTHOXti: oxidized glutathione irreversible uniport | Oxidized glutathione [extracellular space] => Oxidized glutathione [cytosol] | several | - | - | -
GTHRDt2: glutathione transport | Reduced glutathione [extracellular space] => Reduced glutathione [cytosol] | several | - | PAS_chr4_0005 | -
GUAt2r: guanine reversible transport via proton symport | H+ [extracellular space] + Guanine [extracellular space] <=> H+ [cytosol] + Guanine [cytosol] | several | - | PAS_chr1-3_0153 or PAS_chr4_0514 | -
HDCAt: Hexadecanoate (n-C16:0) transport in via uniport | Hexadecanoate [extracellular space] <=> Hexadecanoate [cytosol] | several | - | - | -
HDCEAt: hexadecenoate (n-C16:1) transport in via uniport | Hexadecenoate [extracellular space] <=> Hexadecenoate [cytosol] | several | - | - | -
HISt2r: L-histidine reversible transport via proton symport | H+ [extracellular space] + L-Histidine [extracellular space] <=> H+ [cytosol] + L-Histidine [cytosol] | several | - | PAS_chr1-4_0479 or PAS_chr1-1_0203 or PAS_chr1-1_0030 | -
HXANt2r: hypoxanthine reversible transport via proton symport | H+ [extracellular space] + Hypoxanthine [extracellular space] <=> H+ [cytosol] + Hypoxanthine [cytosol] | several | - | - | -
ID3ACALDt: Indoleacetaldehyde transport (extracellular) | Indole-3-acetaldehyde [cytosol] <=> Indole-3-acetaldehyde [extracellular space] | several | - | - | -
ILEt2r: L-isoleucine reversible transport via proton symport | H+ [extracellular space] + L-Isoleucine [extracellular space] <=> H+ [cytosol] + L-Isoleucine [cytosol] | several | - | PAS_chr1-4_0479 or PAS_chr1-1_0030 | -
INSt2: inosine transport in via proton symport | H+ [extracellular space] + Inosine [extracellular space] => H+ [cytosol] + Inosine [cytosol] | several | - | - | -
INSTt2: inositol transport in via proton symport | H+ [extracellular space] + myo-Inositol [extracellular space] => H+ [cytosol] + myo-Inositol [cytosol] | several | - | PAS_chr2-1_0489 | -
LEUt2r: L-leucine reversible transport via proton symport | H+ [extracellular space] + L-Leucine [extracellular space] <=> H+ [cytosol] + L-Leucine [cytosol] | several | - | PAS_chr1-4_0479 or PAS_chr1-1_0203 or PAS_chr1-1_0030 | -
L_LACt2r: L-lactate reversible transport via proton symport | H+ [extracellular space] + L-Lactate [extracellular space] => H+ [cytosol] + L-Lactate [cytosol] | several | - | PAS_chr3_0440 | - Closed in the default model.
L_LACt: (S)-Lactate permease | L-Lactate [extracellular space] <=> L-Lactate [cytosol] | several | - | PAS_chr3_0440 | -
LYSt2r: L-lysine reversible transport via proton symport | H+ [extracellular space] + L-Lysine [extracellular space] <=> H+ [cytosol] + L-Lysine [cytosol] | several | - | PAS_chr1-1_0030 or PAS_chr1-1_0341 | -
MALt2r: L-malate reversible transport via proton symport | H+ [extracellular space] + L-Malate [extracellular space] <=> H+ [cytosol] + L-Malate [cytosol] | several | - | - | -
AKGMAL: alpha-ketoglutarate/malate transporter | 2-Oxoglutarate [cytosol] + L-Malate [extracellular space] <=> L-Malate [cytosol] + 2-Oxoglutarate [extracellular space] | several | - | - | -
AKGt2r: 2-oxoglutarate reversible transport via symport | H+ [extracellular space] + 2-Oxoglutarate [extracellular space] <=> H+ [cytosol] + 2-Oxoglutarate [cytosol] | several | - | - | -
MALTt2: maltose transport in via proton symport | H+ [extracellular space] + Maltose [extracellular space] => H+ [cytosol] + Maltose [cytosol] | several | - | PAS_chr4_0011 | -
MANt2: D-mannose transport in via proton symport | H+ [extracellular space] + D-Mannose [extracellular space] => H+ [cytosol] + D-Mannose [cytosol] | several | - | PAS_chr1-4_0570 | -
METt2r: L-methionine reversible transport via proton symport | H+ [extracellular space] + L-Methionine [extracellular space] <=> H+ [cytosol] + L-Methionine [cytosol] | several | - | PAS_chr2-1_0351 or PAS_chr1-1_0221 or PAS_chr1-4_0479 or PAS_chr1-1_0203 or PAS_chr1-1_0030 or PAS_chr3_0018 or PAS_chr4_0111 | -
MMETt2: S-methylmethionine permease | H+ [extracellular space] + S-Methyl-L-methionine [extracellular space] => H+ [cytosol] + S-Methyl-L-methionine [cytosol] | several | - | PAS_chr1-1_0203 | -
NAt3_1: sodium proton antiporter (H:NA is 1:1) | H+ [extracellular space] + Sodium [cytosol] <=> H+ [cytosol] + Sodium [extracellular space] | several | - | PAS_chr3_0409 | -
NMNTP: nmntp | H+ [extracellular space] + Nicotinamide D-ribonucleotide [extracellular space] => H+ [cytosol] + Nicotinamide D-ribonucleotide [cytosol] | several | - | - | -
OCDCAt: Octadecanoate (n-C18:0) transport in via uniport | octadecanoate [extracellular space] <=> octadecanoate [cytosol] | several | - | - | -
ORNt2r: orntithine reversible transport in via proton symport | H+ [extracellular space] + Ornithine [extracellular space] <=> H+ [cytosol] + Ornithine [cytosol] | several | - | PAS_chr1-1_0030 or PAS_chr1-4_0601 | -
PHEt2r: L-phenylalanine reversible transport via proton symport | H+ [extracellular space] + L-Phenylalanine [extracellular space] <=> H+ [cytosol] + L-Phenylalanine [cytosol] | several | - | PAS_chr1-4_0479 or PAS_chr1-1_0030 | -
PNTOt2: Pantothenate reversible transport via proton symport | H+ [extracellular space] + (R)-Pantothenate [extracellular space] <=> H+ [cytosol] + (R)-Pantothenate [cytosol] | several | - | PAS_c034_0024 | -
PROt2r: L-proline reversible transport via proton symport | H+ [extracellular space] + L-Proline [extracellular space] <=> H+ [cytosol] + L-Proline [cytosol] | several | - | PAS_chr2-1_0129 or PAS_chr1-1_0030 or PAS_chr2-1_0659 | -
RIBFLVt2: riboflavin transport in via proton symport | Riboflavin [extracellular space] + H+ [extracellular space] => H+ [cytosol] + Riboflavin [cytosol] | several | - | - | -
SBT_Lt: L-sorbitol transport via passive diffusion | L-Sorbitol [extracellular space] <=> L-Sorbitol [cytosol] | several | - | - | -
SERt2r: L-serine reversible transport via proton symport | H+ [extracellular space] + L-Serine [extracellular space] <=> H+ [cytosol] + L-Serine [cytosol] | several | - | PAS_chr4_0287 or PAS_chr1-4_0479 or PAS_chr1-1_0203 or PAS_chr1-4_0601 or PAS_chr1-1_0030 | -
SRB_Lt: L-sorbose reversible transport | L-Sorbose [extracellular space] <=> L-Sorbose [cytosol] | several | - | - | -
SUCCt2r: succinate transport via proton symport | H+ [extracellular space] + Succinate [extracellular space] <=> H+ [cytosol] + Succinate [cytosol] | several | - | - | -
THMDt2: thymidine transport in via proton symport | H+ [extracellular space] + Thymidine [extracellular space] => H+ [cytosol] + Thymidine [cytosol] | several | - | - | -
THMt2: Thiamine transport in via proton symport | H+ [extracellular space] + Thiamine [extracellular space] => H+ [cytosol] + Thiamine [cytosol] | several | - | PAS_chr3_0649 | -
THRt2r: L-threonine reversible transport via proton symport | H+ [extracellular space] + L-Threonine [extracellular space] <=> H+ [cytosol] + L-Threonine [cytosol] | several | - | PAS_chr1-4_0479 or PAS_chr1-1_0203 or PAS_chr1-1_0030 | -
THYMt3r: thymine reversible transport via proton antiport | H+ [extracellular space] + Thymine [cytosol] <=> H+ [cytosol] + Thymine [extracellular space] | several | - | - | -
TREt2: trehalose transport in via proton symporter | Trehalose [extracellular space] + H+ [extracellular space] => H+ [cytosol] + Trehalose [cytosol] | several | - | - | -
TRPt2r: L-tryptophan reversible transport via proton symport | H+ [extracellular space] + L-Tryptophan [extracellular space] <=> H+ [cytosol] + L-Tryptophan [cytosol] | several | - | PAS_chr1-4_0479 or PAS_chr1-1_0030 | -
TYRt2r: L-tyrosine reversible transport via proton symport | H+ [extracellular space] + L-Tyrosine [extracellular space] <=> H+ [cytosol] + L-Tyrosine [cytosol] | several | - | PAS_chr1-4_0479 or PAS_chr1-1_0030 | -
URAt2: uracil transport in via proton symport | H+ [extracellular space] + Uracil [extracellular space] => H+ [cytosol] + Uracil [cytosol] | several | - | PAS_chr3_0022 | -
URIt2: uridine transport in via proton symport | H+ [extracellular space] + Uridine [extracellular space] => H+ [cytosol] + Uridine [cytosol] | several | - | PAS_chr2-1_0257 or PAS_chr3_0022 | -
VALt2r: L-valine reversible transport via proton symport | H+ [extracellular space] + L-Valine [extracellular space] <=> H+ [cytosol] + L-Valine [cytosol] | several | - | PAS_chr1-4_0479 or PAS_chr1-1_0030 | -
XANt: xanthine reversible transport | Xanthine [extracellular space] <=> Xanthine [cytosol] | several | - | - | -
XTSNt2: xanthosine transport in via proton symport | H+ [extracellular space] + Xanthosine [extracellular space] => H+ [cytosol] + Xanthosine [cytosol] | several | - | - | -
XYLt: D-xylose reversible transport | D-Xylose [extracellular space] <=> D-Xylose [cytosol] | several | - | - | -
XYLTt: Xylitol transport via passive diffusion | Xylitol [extracellular space] <=> Xylitol [cytosol] | several | - | - | -
ZYMSTt: zymosterol reversible transport | zymosterol [extracellular space] <=> zymosterol [cytosol] | several | - | PAS_chr2-1_0280 | -
2MBALDt: 2-Methylbutanal transport (extracellular) | 2-Methylbutanal [cytosol] <=> 2-Methylbutanal [extracellular space] | several | - | - | -
2MBTOHt: 2-methyl-1-butanol transport (extracellular) | 2-methyl-1-butanol [cytosol] <=> 2-methyl-1-butanol [extracellular space] | several | - | - | -
2MPPALt: 2-methylpropanal transport (extracellular) | 2-methylpropanal [cytosol] <=> 2-methylpropanal [extracellular space] | several | - | - | -
2PHETOHt: 2-phenylethanol reversible transport | 2-Phenylethanol [extracellular space] <=> 2-Phenylethanol [cytosol] | several | - | - | -
3C3HMPt: 2-Isopropylmalate transport, diffusion | 3-Carboxy-3-hydroxy-4-methylpentanoate [cytosol] <=> 3-Carboxy-3-hydroxy-4-methylpentanoate [extracellular space] | several | - | - | -
3MBALDt: 3-methylbutanal transport (extracellular) | 3-Methylbutanal [cytosol] <=> 3-Methylbutanal [extracellular space] | several | - | - | -
3MOPt: 3mop reversible trasport | (S)-3-Methyl-2-oxopentanoate [extracellular space] <=> (S)-3-Methyl-2-oxopentanoate [cytosol] | several | - | - | -
4ABZt: 4-Aminobenzoate mitochondrial transport via diffusion | 4-Aminobenzoate [cytosol] <=> 4-Aminobenzoate [extracellular space] | several | - | - | -
BTDt_RR: (R,R)-butanediol transport | BDOH [cytosol] <=> BDOH [extracellular space] | several | - | - | -
FECOSTt: fecosterol reversible transport | fecosterol [extracellular space] <=> fecosterol [cytosol] | several | - | PAS_chr2-1_0280 | -
G3PIt: glycero-3-phospho-1-inositol transport (extracellular to cytosol) | sn-Glycero-3-phospho-1-inositol [extracellular space] <=> sn-Glycero-3-phospho-1-inositol [cytosol] | several | - | PAS_chr3_0141 | -
GLXt: glyoxylate transport | Glyoxylate [cytosol] <=> Glyoxylate [extracellular space] | several | - | - | -
IAMOHt: isoamyl alcohol transport (extracellular) | Isoamyl alcohol [cytosol] <=> Isoamyl alcohol [extracellular space] | several | - | - | -
IBUTOHt: isobutyl alcohol transport (extracellular) | Isobutyl alcohol [cytosol] <=> Isobutyl alcohol [extracellular space] | several | - | - | -
IND3ETHt: Tryptophol transport (extracellular | Indole-3-ethanol [cytosol] <=> Indole-3-ethanol [extracellular space] | several | - | - | -
LANOSTt: lanosterol reversible transport | Lanosterol [extracellular space] <=> Lanosterol [cytosol] | several | - | PAS_chr2-1_0280 | -
NACt: Nicotinic acid transport | Nicotinate [extracellular space] <=> Nicotinate [cytosol] | several | - | PAS_chr1-1_0354 | -
NADPt: NADP transporter | NADP [cytosol] <=> NADP [extracellular space] | several | - | - | -
NFORTYRt: N,N-bisformyl-dityrosine transport (extracellular) | N,N-bisformyl-dityrosine [cytosol] => N,N-bisformyl-dityrosine [extracellular space] | several | - | PAS_chr2-2_0065 | -
NH4ti: ammonia transport (efflux, cytosol to extracellular) | Ammonium [cytosol] => Ammonium [extracellular space] | several | - | PAS_chr1-1_0158 | -
OAAt: Oxaloacetate transport | Oxaloacetate [cytosol] <=> Oxaloacetate [extracellular space] | several | 5.3.2.2 | - | -
PACALDt: Phenylacetaldehyde transport (extracellular) | Phenylacetaldehyde [cytosol] <=> Phenylacetaldehyde [extracellular space] | several | - | - | -
SO3ti: sulfite transport (efflux, cytosol to extracellular) | Sulfite [cytosol] => Sulfite [extracellular space] | several | - | PAS_chr2-2_0276 | -
SPRMt2i: spermine transport via proton antiport irreversible | H+ [cytosol] + Spermine [extracellular space] => H+ [extracellular space] + Spermine [cytosol] | several | - | PAS_chr1-4_0194 or PAS_chr4_0836 or PAS_chr1-4_0090 | -
TTDCAtr: fatty acid transport | tetradecanoate [extracellular space] <=> tetradecanoate [cytosol] | several | - | - | -
St: sulfur diffusion | Sulfur [extracellular space] => Sulfur [cytosol] | several | - | - | -
NO3t: Nitrate permease | Nitrate [extracellular space] => Nitrate [cytosol] | several | - | - | -
ACPt: acp permease | acyl carrier protein [extracellular space] => acyl carrier protein [cytosol] | several | - | - | -
CHITINt: chitin permease | Chitin (monomer) [extracellular space] <=> Chitin (monomer) [cytosol] | several | - | - | -
CHITOSt: Chitosan permease | Chitosan [extracellular space] <=> Chitosan [cytosol] | several | - | - | -
D_LACt: (R)-Lactate permease | D-Lactate [extracellular space] <=> D-Lactate [cytosol] | several | - | PAS_chr3_0440 | -
growth: Growth | Biomass [cytosol] => Biomass [extracellular space] | several | - | - | -
MNTt: D-mannitol transport via passive diffusion | D-Mannitol [extracellular space] <=> D-Mannitol [cytosol] | several | - | - | -
METOHte: Methanol extracellular transport | Methanol [cytosol] <=> Methanol [extracellular space] | several | - | - | -
L_ABTt: L-arabinitol transport via passive diffusion | L-Arabinitol [extracellular space] <=> L-Arabinitol [cytosol] | several | - | - | -
ALLTNti: allantoin irreversible uniport | Allantoin [extracellular space] => Allantoin [cytosol] | several | - | PAS_chr1-1_0287 or PAS_chr1-1_0354 or PAS_chr3_0022 | -
CO2t: CO2 transporter via diffusion | CO2 [extracellular space] <=> CO2 [cytosol] | several | - | - | -
D_LACt2: D-lactate transport via proton symport | H+ [extracellular space] + D-Lactate [extracellular space] => H+ [cytosol] + D-Lactate [cytosol] | several | - | PAS_chr3_0440 | - Closed in the default model.
ETOHt: ethanol reversible transport | Ethanol [extracellular space] <=> Ethanol [cytosol] | several | - | - | -
FE2t: iron (II) transport | Fe2+ [extracellular space] => Fe2+ [cytosol] | several | - | PAS_chr4_0008 or PAS_chr2-2_0009 | -
FORt: formate transport via diffusion | Formate [extracellular space] <=> Formate [cytosol] | several | - | - | -
H2Ot: H2O transport via diffusion | H2O [extracellular space] <=> H2O [cytosol] | several | - | PAS_chr3_0763 | -
NH4t: ammonia reversible transport | Ammonium [extracellular space] <=> Ammonium [cytosol] | several | - | PAS_chr1-4_0394 or PAS_chr2-2_0391 | -
O2t: o2 transport (diffusion) | Oxygen [extracellular space] <=> Oxygen [cytosol] | several | - | - | -
OCDCEAt: Octadecenoate (n-C18:1) transport in via uniport | octadecenoate [extracellular space] <=> octadecenoate [cytosol] | several | - | - | -
PIt2r: phosphate reversible transport via symport | Phosphate [extracellular space] + H+ [extracellular space] <=> H+ [cytosol] + Phosphate [cytosol] | several | - | PAS_chr3_0495 or PAS_chr4_0337 or PAS_chr2-1_0235 | -
SBT_Dt: D-sorbitol transport via passive diffusion | D-Sorbitol [extracellular space] <=> D-Sorbitol [cytosol] | several | - | - | -
SO4ti: sulfate irreversible uniport | Sulfate [extracellular space] => Sulfate [cytosol] | several | - | PAS_chr1-1_0266 or PAS_chr3_0489 | -
Ht: H+ diffusion | H+ [cytosol] => H+ [extracellular space] | several | - | - | -
D_ABTt: D-arabinitol transport via passive diffusion | D-Arabitol [cytosol] <=> D-Arabitol [extracellular space] | several | - | - | -
fabt: FAB transport | fab [cytosol] => fab [extracellular space] | several | - | - | -
ROLt: ROL transport | rol [cytosol] => rol [extracellular space] | several | - | - | - Closed in the default model.
RMNt: L-rhamnose transport | L-rhamnose [extracellular space] <=> L-rhamnose [cytosol] | several | - | - | -
PYRt2: pyruvate transport in via proton symport | H+ [extracellular space] + Pyruvate [extracellular space] => H+ [cytosol] + Pyruvate [cytosol] | several | - | PAS_chr3_0440 | - Closed in the default model.
PYRt: Pyruvate exchange, diffusion | Pyruvate [cytosol] => Pyruvate [extracellular space] | several | - | PAS_chr3_0440 | -
UREA2t2: urea reversible transport via proton symport (2 H+) | 2 H+ [extracellular space] + Urea [extracellular space] <=> 2 H+ [cytosol] + Urea [cytosol] | several | - | PAS_chr2-1_0055 | -
UREAt: Urea transport via facilitate diffusion | Urea [cytosol] => Urea [extracellular space] | several | - | PAS_chr2-1_0055 or PAS_chr3_0024 or PAS_chr3_0282 or PAS_chr4_0439 | - Closed in the default model.
GLYCt2: glycerol transport via symport | H+ [extracellular space] + Glycerol [extracellular space] => H+ [cytosol] + Glycerol [cytosol] | several | - | PAS_chr1-1_0069 | - Closed in the default model.
GLYCt: glycerol transport via channel | Glycerol [cytosol] <=> Glycerol [extracellular space] | several | - | PAS_chr3_1099 or PAS_chr4_0269 or PAS_chr4_0784 | -
PTRCt3i: putrescine transport in via proton antiport, irreversible | H+ [cytosol] + Putrescine [extracellular space] => H+ [extracellular space] + Putrescine [cytosol] | several | - | PAS_chr1-4_0194 or PAS_chr4_0836 | -
PTRCtex2: putrescine excretion (cytosol to extracellular) | Putrescine [cytosol] => Putrescine [extracellular space] | several | - | PAS_chr2-2_0101 | - Closed in the default model.
SPMDt3i: spermidine transport in via proton antiport | H+ [cytosol] + Spermidine [extracellular space] => H+ [extracellular space] + Spermidine [cytosol] | several | - | PAS_chr1-4_0194 or PAS_chr4_0836 | -
SPMDtex2: spermidine excretion (cytosol to extracellular) | Spermidine [cytosol] => Spermidine [extracellular space] | several | - | PAS_chr2-2_0101 | - Closed in the default model.